AGORA2 Campylobacter jejuni subsp jejuni LMG 9217: Pentose and glucuronate interconversions
Organism: Campylobacter jejuni subsp jejuni LMG 9217
7 reactions and 9 genes.

1. arabinose-5-phosphate isomerase, EC 5.3.1.13
   D-ribulose 5-phosphate(2-) ⇌ D-Arabinose 5-phosphate  (cytosol)
   Genes: CJE140_RS07390

2. altronate hydrolase, EC 4.2.1.7
   D-Altronate → 2-Dehydro-3-deoxy-D-gluconate + Water  (cytosol)
   Genes: WP_002888151.1 or WP_002888149.1

3. 2-dehydro-3-deoxygluconokinase, EC 2.7.1.178, 2.7.1.45
   2-Dehydro-3-deoxy-D-gluconate + ATP → 2-Dehydro-3-deoxy-D-gluconate 6-phosphate + ADP + proton  (cytosol)
   Genes: CJE140_RS04070

4. D ribose aldose ketose isomerase
   D-ribose ⇌ D-ribulose  (cytosol)
   Genes: CJE140_RS05295

5. ATP:D-galacturonate 1-phosphotransferase
   ATP + D-Galacturonate ⇌ ADP + D-Galacturonate 1-phosphate  (cytosol)
   Genes: WP_002888006.1

6. L-ribulose-5-phosphate 3-epimerase, EC 5.1.3.22, 5.-.-.-
   L-Ribulose 5-phosphate ⇌ L-Xylulose 5-phosphate  (cytosol)
   Genes: 889249.3.740_38.peg

7. xylose isomerase, EC 5.3.1.5
   aldehydo-D-xylose ⇌ D-xylulose  (cytosol)
   Genes: WP_002860682.1 or CJE140_RS02770